De Novo Triacylglycerol Biosynthesis TG(22:1(13Z)/18:0/22:2(13Z,16Z)) (SMP0172270, PW173939)

Organism: Rattus norvegicus
Category: Metabolite Pathway / Metabolic
Propagated by homology from SMP0023446

Description:
A triglyceride (TG, triacylglycerol, TAG, or triacylglyceride) is an ester derived from glycerol and three fatty acids. Triglycerides are the main constituents of body fat in humans and other animals, as well as vegetable fat. They are also present in the blood to enable the bidirectional transference of adipose fat and blood glucose from the liver, and are a major component of human skin oils. (Wikipedia) De novo biosynthesis of triglycerides is also known as the phosphatidic acid pathway, and it is mainly associated with the liver and adipose tissue. All membrane-localized enzymes are coloured dark green in the image. First, dihydroxyacetone phosphate (or glycerone phosphate) from glycolysis is used by the cytosolic enzyme glycerol-3-phosphate dehydrogenase [NAD(+)] to synthesize sn-glycerol 3-phosphate. Second, the mitochondrial outer membrane enzyme glycerol-3-phosphate acyltransferase esterifies an acyl-group to the sn-1 position of sn-glycerol 3-phosphate to form 1-acyl-sn-glycerol 3-phosphate (lysophosphatidic acid or LPA). The next three steps are localized to the endoplasmic reticulum membrane. The enzyme 1-acyl-sn-glycerol-3-phosphate acyltransferase converts LPA into phosphatidic acid (1,2-diacyl-sn-glycerol 3-phosphate) by esterifying an acyl-group to the sn-2 position of the glycerol backbone. Next, magnesium-dependent phosphatidate phosphatase catalyzes the conversion of phosphatidic acid into diacylglycerol. Last, the enzyme diacylglycerol O-acyltransferase synthesizes triacylglycerol from diacylglycerol and a fatty acyl-CoA.

Reactions among these elements:
1. Dihydroxyacetone phosphate + NADH => Glycerol 3-phosphate + NAD; enzyme: Glycerol-3-phosphate dehydrogenase [NAD(+)], cytoplasmic
2. Erucoyl-CoA + Glycerol 3-phosphate => Coenzyme A + LysoPA(22:1(13Z)/0:0); enzyme: Glycerol-3-phosphate acyltransferase (Gpat2)
3. LysoPA(22:1(13Z)/0:0) + Stearoyl-CoA => Coenzyme A + PA(22:1(13Z)/18:0); enzyme: 1-Acyl-sn-glycerol-3-phosphate acyltransferase
4. PA(22:1(13Z)/18:0) + Water => DG(22:1(13Z)/18:0/0:0) + Phosphate; enzyme: Phosphatidate phosphatase
5. DG(22:1(13Z)/18:0/0:0) + Docosadienoyl-CoA => TG(22:1(13Z)/18:0/22:2(13Z,16Z)) + Coenzyme A; enzyme: Diacylglycerol O-acyltransferase

Proteins:
Glycerol-3-phosphate dehydrogenase [NAD(+)], cytoplasmic (Gpd1, Q5I0F4)

Metabolites:
Coenzyme A; DG(22:1(13Z)/18:0/0:0); Dihydroxyacetone phosphate; Docosadienoyl-CoA; Erucoyl-CoA; Glycerol 3-phosphate; Hydrogen Ion; LysoPA(22:1(13Z)/0:0); NAD; NADH; PA(22:1(13Z)/18:0); Phosphate; Stearoyl-CoA; TG(22:1(13Z)/18:0/22:2(13Z,16Z)); Water

References:
PMID 15057822, PMID 22673903